AGORA2 Streptococcus agalactiae GB00887: Cholesterol metabolism
Organism: Streptococcus agalactiae GB00887
5 reactions and 4 genes.

reaction | equation | compartment | EC | gene rule | PMID
Dimethylallyltranstransferase | Dimethylallyl diphosphate + Isopentenyl diphosphate -> Geranyl diphosphate + Diphosphate | cytosol | 2.5.1.1 | unknown genes and SAG0345_RS112535 | -
Geranyltranstransferase | Geranyl diphosphate + Isopentenyl diphosphate -> Farnesyl diphosphate + Diphosphate | cytosol | 2.5.1.10 | (SAG0345_RS112535 and unknown genes or SAG0345_RS112535 | -
Farnesyltranstransferase | Farnesyl diphosphate + Isopentenyl diphosphate -> 2-trans,6-trans,10-trans-geranylgeranyl diphosphate(3-) + Diphosphate | cytosol | 2.5.1.29 | SAG0345_RS114360 | -
Farnesyltranstransferase (Trans, Trans, Cis-Geranylgeranyl Diphosphate-Generating) | Farnesyl diphosphate + Isopentenyl diphosphate -> Diphosphate + trans,trans,cis-Geranylgeranyl diphosphate | cytosol | 2.5.1.- | SAG0345_RS111040 | -
Squalene epoxidase (nad[c]) | H+ + NADH + O2 + squalene -> (S)-2,3-epoxysqualene + H2O + NAD+ | cytosol | - | WP_000974723.1 | -

Genes: SAG0345_RS112535, SAG0345_RS114360, SAG0345_RS111040, WP_000974723.1